Cardiolipin Biosynthesis CL(8:0/10:0/a-15:0/23:0) (SMP0226532)

Organism: Homo sapiens
Category: Metabolite Pathway / Metabolic

Summary:
Cardiolipin (CL) is an important component of the inner mitochondrial membrane where it constitutes about 20% of the total lipid composition. It is essential for the optimal function of numerous enzymes that are involved in mitochondrial energy metabolism (Wikipedia). Cardiolipin biosynthesis occurs mainly in the mitochondria, but there also exists an alternative synthesis route for CDP-diacylglycerol that takes place in the endoplasmic reticulum. This second route may supplement this pathway. All membrane-localized enzymes are coloured dark green in the image. First, dihydroxyacetone phosphate (or glycerone phosphate) from glycolysis is used by the cytosolic enzyme glycerol-3-phosphate dehydrogenase [NAD(+)] to synthesize sn-glycerol 3-phosphate. Second, the mitochondrial outer membrane enzyme glycerol-3-phosphate acyltransferase esterifies an acyl-group to the sn-1 position of sn-glycerol 3-phosphate to form 1-acyl-sn-glycerol 3-phosphate (lysophosphatidic acid or LPA). Third, the enzyme 1-acyl-sn-glycerol-3-phosphate acyltransferase converts LPA into phosphatidic acid (PA or 1,2-diacyl-sn-glycerol 3-phosphate) by esterifying an acyl-group to the sn-2 position of the glycerol backbone. PA is then transferred to the inner mitochondrial membrane to continue cardiolipin synthesis. Fourth, magnesium-dependent phosphatidate cytidylyltransferase catalyzes the conversion of PA into CDP-diacylglycerol. Fifth, CDP-diacylglycerol--glycerol-3-phosphate 3-phosphatidyltransferase synthesizes phosphatidylglycerophosphate (PGP). Sixth, phosphatidylglycerophosphatase and protein-tyrosine phosphatase dephosphorylates PGP to form phosphatidylglycerol (PG). Last, cardiolipin synthase catalyzes the synthesis of cardiolipin by transferring a phosphatidyl group from a second CDP-diacylglycerol to PG. It requires a divalent metal cation cofactor.

Proteins:
Glycerol-3-phosphate dehydrogenase [NAD(+)], cytoplasmic (GPD1, P21695); 1-Acyl-sn-glycerol-3-phosphate acyltransferase epsilon (AGPAT5, Q9NUQ2); Phosphatidate cytidylyltransferase 2 (CDS2, O95674); CDP-diacylglycerol--glycerol-3-phosphate 3-phosphatidyltransferase, mitochondrial (PGS1, Q32NB8); Phosphatidylglycerophosphatase and protein-tyrosine phosphatase 1 (PTPMT1, Q8WUK0); Cardiolipin synthase (CRLS1, Q9UJA2); Glycerol-3-phosphate acyltransferase

Genes in the diagram:
GPAM

Metabolites:
Coenzyme A; Cytidine monophosphate; Cytidine triphosphate; Decanoyl-CoA; Dihydroxyacetone phosphate; Glycerol 3-phosphate; Hydrogen Ion; LysoPA(8:0/0:0); NAD; NADH; Octanoyl-CoA; PA(8:0/10:0); PG(16:0/16:0); Phosphate; Pyrophosphate; Water

Reactions among these elements:
1. Dihydroxyacetone phosphate + NADH => Glycerol 3-phosphate + NAD; catalyst: Glycerol-3-phosphate dehydrogenase [NAD(+)], cytoplasmic (GPD1)
2. Octanoyl-CoA + Glycerol 3-phosphate => Coenzyme A + LysoPA(8:0/0:0); catalyst: Glycerol-3-phosphate acyltransferase (GPAM)

References:
PMID 16678169, PMID 21173190, PMID 22409430, PMID 16460752, PMID 24549054, PMID 7772607, PMID 14702039, PMID 17974005